# Cardiolipin Biosynthesis CL(i-14:0/15:0/a-15:0/i-17:0) (PW234860)

Organism: Homo sapiens
Category: Metabolic

## Description
Cardiolipin (CL) is an important component of the inner mitochondrial membrane where it constitutes about 20% of the total lipid composition. It is essential for the optimal function of numerous enzymes that are involved in mitochondrial energy metabolism (Wikipedia). Cardiolipin biosynthesis occurs mainly in the mitochondria, but there also exists an alternative synthesis route for CDP-diacylglycerol that takes place in the endoplasmic reticulum. This second route may supplement this pathway. All membrane-localized enzymes are coloured dark green in the image. First, dihydroxyacetone phosphate (or glycerone phosphate) from glycolysis is used by the cytosolic enzyme glycerol-3-phosphate dehydrogenase [NAD(+)] to synthesize sn-glycerol 3-phosphate. Second, the mitochondrial outer membrane enzyme glycerol-3-phosphate acyltransferase esterifies an acyl-group to the sn-1 position of sn-glycerol 3-phosphate to form 1-acyl-sn-glycerol 3-phosphate (lysophosphatidic acid or LPA). Third, the enzyme 1-acyl-sn-glycerol-3-phosphate acyltransferase converts LPA into phosphatidic acid (PA or 1,2-diacyl-sn-glycerol 3-phosphate) by esterifying an acyl-group to the sn-2 position of the glycerol backbone. PA is then transferred to the inner mitochondrial membrane to continue cardiolipin synthesis. Fourth, magnesium-dependent phosphatidate cytidylyltransferase catalyzes the conversion of PA into CDP-diacylglycerol. Fifth, CDP-diacylglycerol--glycerol-3-phosphate 3-phosphatidyltransferase synthesizes phosphatidylglycerophosphate (PGP). Sixth, phosphatidylglycerophosphatase and protein-tyrosine phosphatase dephosphorylates PGP to form phosphatidylglycerol (PG). Last, cardiolipin synthase catalyzes the synthesis of cardiolipin by transferring a phosphatidyl group from a second CDP-diacylglycerol to PG. It requires a divalent metal cation cofactor.

## Proteins
Glycerol-3-phosphate dehydrogenase [NAD(+)], cytoplasmic (GPD1, P21695); 1-Acyl-sn-glycerol-3-phosphate acyltransferase epsilon (AGPAT5, Q9NUQ2); Phosphatidate cytidylyltransferase 2 (CDS2, O95674); CDP-diacylglycerol--glycerol-3-phosphate 3-phosphatidyltransferase, mitochondrial (PGS1, Q32NB8); Phosphatidylglycerophosphatase and protein-tyrosine phosphatase 1 (PTPMT1, Q8WUK0); Cardiolipin synthase (CRLS1, Q9UJA2); Glycerol-3-phosphate acyltransferase

## Genes in the diagram
GPAM

## Metabolites
CDP-DG(a-15:0/i-17:0); Coenzyme A; Cytidine monophosphate; Cytidine triphosphate; Dihydroxyacetone phosphate; Glycerol 3-phosphate; Hydrogen Ion; Isotetradecanoyl-CoA; LysoPA(i-14:0/0:0); NAD; NADH; Pentadecanoyl-CoA; PG(16:0/16:0); Phosphate; Pyrophosphate; Water

## Reactions among these elements
1. Dihydroxyacetone phosphate + NADH => Glycerol 3-phosphate + NAD; enzyme: Glycerol-3-phosphate dehydrogenase [NAD(+)], cytoplasmic (GPD1)
2. Isotetradecanoyl-CoA + Glycerol 3-phosphate => Coenzyme A + LysoPA(i-14:0/0:0); enzyme: Glycerol-3-phosphate acyltransferase (GPAM)

## References
PMID 16678169, PMID 21173190, PMID 22409430, PMID 18238778